rebeccamycin biosynthesis in an organism or community that the file does not name
Subsystem of Prokaryote_Universal (emmamglass/reconstructor), a genome-scale metabolic model of an organism or community that the file does not name. It holds 8 reactions.
The model file names no subsystems; reactions are grouped by the subsystem or pathway that their identifiers have in BiGG, VMH, KEGG or MetaCyc, so a group may be only a fragment of its pathway.

reaction | equation | compartment | EC | gene rule | PMID
rxn16411_c: Dichlorochromopyrrolate,Nadh:Oxygen 2,5-Oxidoreductase (Dichloroarcyriaflavin A-Forming) | 4 NADH + 4 O2 + 6 H+ + 3,4-Bis(7-chloroindol-3-yl)pyrrole-2,5-dicarboxylate -> 6 H2O + 4 NAD + 2 CO2 + Dichloroarcyriaflavin A | cytosol | 1.13.12.17 | - | -
rxn16412_c: 4'-demethylrebeccamycin D-glucose-lyase | H2O + 1,11-dichloro-12-(beta-D-glucopyranosyl)-12,13-dihydro-5H-indolo[2,3-a]pyrrolo[3,4-c]carbazole-5,7(6H)-dione <-> beta-D-Glucose + Dichloroarcyriaflavin A | cytosol | 4.3.3.5 | - | -
rxn46459_c | D-Glucose + Dichloroarcyriaflavin A <-> H2O + 1,11-dichloro-12-(beta-D-glucopyranosyl)-12,13-dihydro-5H-indolo[2,3-a]pyrrolo[3,4-c]carbazole-5,7(6H)-dione | cytosol | 4.3.3.5 | - | -
rxn16413_c: S-Adenosyl-L-Methionine:Demethylrebeccamycin-D-Glucose O-Methyltransferase | S-Adenosyl-L-methionine + 1,11-dichloro-12-(beta-D-glucopyranosyl)-12,13-dihydro-5H-indolo[2,3-a]pyrrolo[3,4-c]carbazole-5,7(6H)-dione <-> S-Adenosyl-homocysteine + H+ + 1,11-dichloro-12-(4-O-methyl-beta-D-glucopyranosyl)-12,13-dihydro-5H-indolo[2,3-a]pyrrolo[3,4-c]carbazole-5,7(6H)-dione | cytosol | 2.1.1.164 | - | -
rxn16414_c: L-tryptophan:FADH2 oxidoreductase (7-halogenating) | O2 + L-Tryptophan + H+ + Cl- + FADH2 <-> 2 H2O + FAD + (2S)-2-azaniumyl-3-(7-chloro-1H-indol-3-yl)propanoate | cytosol | 1.14.14.7, 1.14.19.9 | - | -
rxn16404_c: 7-Chloro-L-Tryptophan:Oxygen Oxidoreductase | O2 + (2S)-2-azaniumyl-3-(7-chloro-1H-indol-3-yl)propanoate -> H2O2 + 2-Imino-3-(7-chloroindol-3-yl)propanoate | cytosol | 1.4.3.23 | - | -
rxn46667_c | H2O2 + 2 2-Imino-3-(7-chloroindol-3-yl)propanoate -> 2 H2O + 3,4-bis(7-chloro-1H-indol-3-yl)-2,5-diiminiohexanedioate | cytosol | 1.21.98.2 | - | -
rxn45703_c | NH3 + H+ + 3,4-Bis(7-chloroindol-3-yl)pyrrole-2,5-dicarboxylate -> 3,4-bis(7-chloro-1H-indol-3-yl)-2,5-diiminiohexanedioate | cytosol | - | - | -